Porphyrin and chlorophyll metabolism in Bacteroidales bacterium 52 46 (metagenomic species pangenome msp_1052)
Subsystem of Gut microbiome atlas model msp_1052, a genome-scale metabolic model of Bacteroidales bacterium 52 46 (metagenomic species pangenome msp_1052). It holds 21 reactions.
The model file names no subsystems; reactions are grouped by the subsystem or pathway that their identifiers have in BiGG, VMH, KEGG or MetaCyc, so a group may be only a fragment of its pathway.

- 2 5-Aminolevulinate → 2 H2O + H+ + Porphobilinogen in the cytosol. 5-Aminolevulinate hydro-lyase(adding 5-aminolevulinate and (EC 4.2.1.24), no gene assigned.
- H2O + 4 Porphobilinogen → 4 NH3 + Hydroxymethylbilane in the cytosol. Porphobilinogen ammonia-lyase (polymerizing) (EC 2.5.1.61, 4.3.1.8), no gene assigned.
- Hydroxymethylbilane ⇌ H2O + UroporphyrinogenIII in the cytosol. Hydroxymethylbilane hydro-lyase(cyclizing) (EC 4.2.1.75), no gene assigned.
- O2 + 4 H+ + 4 Fe2+ → 2 H2O + 4 fe3 in the cytosol. Fe(II):oxygen oxidoreductase (EC 1.16.3.1), no gene assigned.
- Protoporphyrin + Fe2+ → Heme + 2 H+ in the cytosol. Protoporphyrin ferro-lyase (EC 4.99.1.1), no gene assigned.
- 5-Aminolevulinate ⇌ L-Glutamate1-semialdehyde in the cytosol. (S)-4-Amino-5-oxopentanoate 4,5-aminomutase (EC 5.4.3.8), no gene assigned.
- NADPH + H+ + L-Glutamyl-tRNA-Glu ⇌ NADP + L-Glutamate1-semialdehyde + tRNA-Glu in the cytosol. L-glutamate-semialdehyde: NADP+ (EC 1.2.1.70), no gene assigned.
- ATP + L-Glutamate + H+ + tRNA-Glu → PPi + AMP + L-Glutamyl-tRNA-Glu in the cytosol. L-Glutamate:tRNA(Glu) ligase (AMP-forming) (EC 6.1.1.17, 6.1.1.24), no gene assigned.
- O2 + 2 H+ + CoproporphyrinogenIII → 2 H2O + 2 CO2 + ProtoporphyrinogenIX in the cytosol. Coproporphyrinogen:oxygen oxidoreductase(decarboxylating) (EC 1.3.3.3), no gene assigned.
- 2 S-Adenosyl-L-methionine + CoproporphyrinogenIII ⇌ 2 CO2 + 2 L-Methionine + ProtoporphyrinogenIX + 2 5'-Deoxyadenosine in the cytosol. coproporphyrinogen-III:S-adenosyl-L-methionine (EC 1.3.99.22), no gene assigned.
- H2O + alpha-Ribazole 5'-phosphate → Phosphate + H+ + alpha-Ribazole in the cytosol. alpha-ribazole 5-phosphate phosphatase (EC 3.1.3.73), no gene assigned.
- ADP + H+ + Adenosyl cobinamide phosphate → ATP + Adenosyl cobinamide in the cytosol. Adenosyl cobinamide kinase (EC 2.7.1.156), no gene assigned.
- Triphosphate + Adenosyl cobinamide → ATP + Cobinamide in the cytosol. ATP:cobinamide Cobeta-adenosyltransferase (EC 2.5.1.17), no gene assigned.
- GTP + H+ + Adenosyl cobinamide phosphate ⇌ PPi + Adenosylcobinamide-GDP in the cytosol. Adenosyl cobinamide phosphate guanyltransferase (EC 2.7.7.62), no gene assigned.
- H+ + L-Threonine phosphate → CO2 + (R)-1-Aminopropan-2-yl phosphate in the cytosol. L-threonine-O-3-phosphate carboxy-lyase (EC 4.1.1.81), no gene assigned.
- GDP + H+ + Adenosyl cobinamide phosphate → GTP + Adenosyl cobinamide in the cytosol. rxn04413 (EC 2.7.1.156), no gene assigned.
- ATP + Cbl ⇌ Calomide + Triphosphate in the cytosol. cob(I)alamin adenosyltransferase (EC 2.5.1.17), no gene assigned.
- Triphosphate + Adenosyl cobyrinate diamide → ATP + Cob(I)yrinate diamide in the cytosol. ATP:cob(I)yrinic acid-a,c-diamide Cobeta-adenosyltransferase (EC 2.5.1.17), no gene assigned.
- S-Adenosyl-L-methionine + Precorrin 4 ⇌ S-Adenosyl-homocysteine + H+ + Precorrin 5 in the cytosol. S-adenosyl-L-methionine:precorrin-4 C11 methyltransferase (EC 2.1.1.133), no gene assigned.
- S-Adenosyl-L-methionine + Cobalt-precorrin 4 ⇌ S-Adenosyl-homocysteine + Cobalt-precorrin 5 in the cytosol. cobalt-precorrin-4 methyltransferase (EC 2.1.1.133), no gene assigned.
- S-Adenosyl-homocysteine + H+ + Cobalt-precorrin 6 → S-Adenosyl-L-methionine + Cobalt-precorrin 5B in the cytosol. rxn07587 (EC 2.1.1.195), no gene assigned.